One subsystem of Path2Models BMID000000141958, a genome-scale metabolic model of Lacinutrix sp. (strain 5H-3-7-4): 10 reactions and 13 genes.
The model assigns no subsystems; reactions are grouped by the KEGG pathway of their KEGG reaction, so a group may be only a fragment of its pathway. Arrows are two-way because the pipeline did not curate directions.

1. L-cysteine:[ThiI] sulfurtransferase, EC 2.8.1.7
   L-cysteine zwitterion + [Enzyme]-cysteine <-> L-alanine zwitterion + [Enzyme]-S-sulfanylcysteine  (intracellular)
   Genes: Lacal_1176 or Lacal_2737
   KEGG R07460

2. ATP:4-amino-2-methyl-5-phosphomethylpyrimidine phosphotransferase, EC 2.7.4.7
   2-Methyl-4-amino-5-hydroxymethylpyrimidine diphosphate + ADP <-> ATP + 4-amino-2-methyl-5-phosphonatomethylpyrimidine(2-)  (intracellular)
   Genes: Lacal_1635 or MetaCyc_GHSZ_1658_MONOMER
   KEGG R04509

3. ATP:4-amino-5-hydroxymethyl-2-methylpyrimidine 5-phosphotransferase, EC 2.7.1.49
   H(+) + ADP + 4-amino-2-methyl-5-phosphonatomethylpyrimidine(2-) <-> ATP + 4-amino-5-hydroxymethyl-2-methylpyrimidine  (intracellular)
   Genes: Lacal_1635 or MetaCyc_GHSZ_1658_MONOMER
   KEGG R03471

4. R03472
   4-amino-5-hydroxymethyl-2-methylpyrimidine <-> 5-amino-1-(5-phosphonato-D-ribosyl)imidazol-3-ium  (intracellular)
   Genes: Lacal_1632
   KEGG R03472

5. 2-methyl-4-amino-5-hydroxymethylpyrimidine-diphosphate:4-methyl-5-(2-phosphoethyl)-thiazole 2-methyl-4-aminopyridine-5-methenyltransferase, EC 2.5.1.3
   H(+) + 2-Methyl-4-amino-5-hydroxymethylpyrimidine diphosphate + 4-methyl-5-(2-phosphonatooxyethyl)thiazole(2-) <-> diphosphate(3-) + thiamine(1+) monophosphate(2-)  (intracellular)
   Genes: Lacal_1633 or Lacal_1636 or MetaCyc_GHSZ_1656_MONOMER or MetaCyc_GHSZ_1659_MONOMER
   KEGG R03223

6. ATP:thiamin-phosphate phosphotransferase, EC 2.7.4.16
   ATP + thiamine(1+) monophosphate(2-) <-> ADP + Thiamine diphosphate  (intracellular)
   Genes: Lacal_1187 or MetaCyc_GHSZ_1205_MONOMER
   KEGG R00617

7. Thiamin diphosphate phosphohydrolase, EC 3.6.1.15
   H2O + Thiamine diphosphate <-> H(+) + thiamine(1+) monophosphate(2-) + phosphate  (intracellular)
   Genes: Lacal_1187
   KEGG R00615

8. 1-Deoxy-D-xylulose-5-phosphate pyruvate-lyase (carboxylating), EC 2.2.1.7
   H(+) + pyruvate + D-glyceraldehyde 3-phosphate <-> CO(2) + 1-deoxy-D-xylulose 5-phosphate(2-)  (intracellular)
   Genes: Lacal_0740 or MetaCyc_GHSZ_754_MONOMER
   KEGG R05636

9. 2-(2-carboxy-4-methylthiazol-5-yl)ethyl phosphate isomerase, EC 5.3.99.10
   2-(2-carboxy-4-methylthiazol-5-yl)ethyl phosphate <-> (R,Z)- 2-(2-carboxy-4-methylthiazol-5(2H)-ylidene)ethyl phosphate  (intracellular)
   KEGG R09977

10. ATP:4-methyl-5-(2-hydroxyethyl)-thiazole 2-phosphotransferase, EC 2.7.1.50
   H(+) + ADP + 4-methyl-5-(2-phosphonatooxyethyl)thiazole(2-) <-> ATP + 5-(2-hydroxyethyl)-4-methylthiazole  (intracellular)
   Genes: MetaCyc_GHSZ_1659_MONOMER
   KEGG R04448

Genes: Lacal_1187, MetaCyc_GHSZ_1205_MONOMER, Lacal_1176, Lacal_2737, Lacal_1632, Lacal_1635, MetaCyc_GHSZ_1658_MONOMER, Lacal_1633, Lacal_1636, MetaCyc_GHSZ_1656_MONOMER, MetaCyc_GHSZ_1659_MONOMER, Lacal_0740, MetaCyc_GHSZ_754_MONOMER

Subsystem: Thiamine metabolism